# Aminoacyl-tRNA biosynthesis - Corynebacterium pseudotuberculosis PAT10
KEGG pathway cpz00970
Organism: Corynebacterium pseudotuberculosis PAT10 (Prokaryotes > Bacteria > Actinomycetota > Corynebacterium)
Derived from the reference map by orthology, which does not show that the pathway is active here.
Class: Genetic Information Processing > Translation

Reactions
  L-Tyrosine => L-Tyrosyl-tRNA(Tyr). ATP + L-Tyrosine + tRNA(Tyr) <=> AMP + Diphosphate + L-Tyrosyl-tRNA(Tyr) (R02918, EC 6.1.1.1). Catalysed by tyrosyl-tRNA synthetase: tyrS (CpPAT10_0955).
  L-Alanine => L-Alanyl-tRNA. ATP + L-Alanine + tRNA(Ala) <=> AMP + Diphosphate + L-Alanyl-tRNA (R03038, EC 6.1.1.7). Catalysed by alanyl-tRNA synthetase: alaS (CpPAT10_1145).
  L-Arginine => L-Arginyl-tRNA(Arg). ATP + L-Arginine + tRNA(Arg) <=> AMP + Diphosphate + L-Arginyl-tRNA(Arg) (R03646, EC 6.1.1.19). Catalysed by arginyl-tRNA synthetase: argS (CpPAT10_0829).
  L-Asparaginyl-tRNA(Asn) => L-Aspartyl-tRNA(Asn). L-Asparaginyl-tRNA(Asn) + L-Glutamate + Orthophosphate + ADP <=> L-Aspartyl-tRNA(Asn) + L-Glutamine + ATP + H2O (R04212, EC 6.3.5.6). Catalysed by aspartyl-tRNA(Asn)/glutamyl-tRNA(Gln) amidotransferase subunit A: gatA (CpPAT10_0869); aspartyl-tRNA(Asn)/glutamyl-tRNA(Gln) amidotransferase subunit B: gatB (CpPAT10_0879); aspartyl-tRNA(Asn)/glutamyl-tRNA(Gln) amidotransferase subunit C: gatC (CpPAT10_0868).
  L-Cysteine => L-Cysteinyl-tRNA(Cys). ATP + L-Cysteine + tRNA(Cys) <=> AMP + Diphosphate + L-Cysteinyl-tRNA(Cys) (R03650, EC 6.1.1.16). Catalysed by cysteinyl-tRNA synthetase: cysS (CpPAT10_1759).
  Glutaminyl-tRNA => L-Glutamyl-tRNA(Gln). Glutaminyl-tRNA + L-Glutamate + Orthophosphate + ADP <=> L-Glutamyl-tRNA(Gln) + L-Glutamine + ATP + H2O (R03905, EC 6.3.5.7). Catalysed by aspartyl-tRNA(Asn)/glutamyl-tRNA(Gln) amidotransferase subunit A: gatA; aspartyl-tRNA(Asn)/glutamyl-tRNA(Gln) amidotransferase subunit B: gatB; aspartyl-tRNA(Asn)/glutamyl-tRNA(Gln) amidotransferase subunit C: gatC.
  Glycine => Glycyl-tRNA(Gly). ATP + Glycine + tRNA(Gly) <=> AMP + Diphosphate + Glycyl-tRNA(Gly) (R03654, EC 6.1.1.14). Catalysed by glycyl-tRNA synthetase: glyS (CpPAT10_1516).
  L-Histidine => L-Histidyl-tRNA(His). ATP + L-Histidine + tRNA(His) <=> AMP + Diphosphate + L-Histidyl-tRNA(His) (R03655, EC 6.1.1.21). Catalysed by histidyl-tRNA synthetase: hisS (CpPAT10_1159).
  L-Isoleucine => L-Isoleucyl-tRNA(Ile). ATP + L-Isoleucine + tRNA(Ile) <=> AMP + Diphosphate + L-Isoleucyl-tRNA(Ile) (R03656, EC 6.1.1.5). Catalysed by isoleucyl-tRNA synthetase: ileS (CpPAT10_1381).
  L-Leucine => L-Leucyl-tRNA. ATP + L-Leucine + tRNA(Leu) <=> AMP + Diphosphate + L-Leucyl-tRNA (R03657, EC 6.1.1.4). Catalysed by leucyl-tRNA synthetase: leuS (CpPAT10_2055).
  L-Lysine => L-Lysyl-tRNA. ATP + L-Lysine + tRNA(Lys) <=> AMP + Diphosphate + L-Lysyl-tRNA (R03658, EC 6.1.1.6). Catalysed by lysyl-tRNA synthetase, class II: lysS (CpPAT10_1779), lysS1 (CpPAT10_1933).
  L-Methionine => L-Methionyl-tRNA. ATP + L-Methionine + tRNA(Met) <=> AMP + Diphosphate + L-Methionyl-tRNA (R03659, EC 6.1.1.10). Catalysed by methionyl-tRNA synthetase: metG (CpPAT10_0679).
  L-Methionyl-tRNA + 10-Formyltetrahydrofolate <=> Tetrahydrofolate + N-Formylmethionyl-tRNA (R03940, EC 2.1.2.9). Catalysed by methionyl-tRNA formyltransferase: fmt (CpPAT10_1117).
  L-Phenylalanine => L-Phenylalanyl-tRNA(Phe). ATP + L-Phenylalanine + tRNA(Phe) <=> AMP + Diphosphate + L-Phenylalanyl-tRNA(Phe) (R03660, EC 6.1.1.20). Catalysed by phenylalanyl-tRNA synthetase alpha chain: pheS (CpPAT10_0945); phenylalanyl-tRNA synthetase beta chain: pheT (CpPAT10_0946).
  L-Proline => L-Prolyl-tRNA(Pro). ATP + L-Proline + tRNA(Pro) <=> AMP + Diphosphate + L-Prolyl-tRNA(Pro) (R03661, EC 6.1.1.15). Catalysed by prolyl-tRNA synthetase: proS (CpPAT10_1280).
  L-Serine => L-Seryl-tRNA(Ser). ATP + L-Serine + tRNA(Ser) <=> AMP + Diphosphate + L-Seryl-tRNA(Ser) (R03662, EC 6.1.1.11). Catalysed by seryl-tRNA synthetase: serS (CpPAT10_1981).
  L-Threonine => L-Threonyl-tRNA(Thr). ATP + L-Threonine + tRNA(Thr) <=> AMP + Diphosphate + L-Threonyl-tRNA(Thr) (R03663, EC 6.1.1.3). Catalysed by threonyl-tRNA synthetase: thrS (CpPAT10_1184).
  L-Tryptophan => L-Tryptophanyl-tRNA(Trp). ATP + L-Tryptophan + tRNA(Trp) <=> AMP + Diphosphate + L-Tryptophanyl-tRNA(Trp) (R03664, EC 6.1.1.2). Catalysed by tryptophanyl-tRNA synthetase: trpS (CpPAT10_0466).
  L-Valine => L-Valyl-tRNA(Val). ATP + L-Valine + tRNA(Val) <=> AMP + Diphosphate + L-Valyl-tRNA(Val) (R03665, EC 6.1.1.9). Catalysed by valyl-tRNA synthetase: valS (CpPAT10_1595).
  L-Aspartate => L-Aspartyl-tRNA(Asp). tRNA(Asp) + L-Aspartate + ATP <=> L-Aspartyl-tRNA(Asp) + Diphosphate + AMP (R05577, EC 6.1.1.12). Catalysed by aspartyl-tRNA synthetase: aspS (CpPAT10_1148).
  L-Glutamate => L-Glutamyl-tRNA(Glu). tRNA(Glu) + L-Glutamate + ATP <=> L-Glutamyl-tRNA(Glu) + Diphosphate + AMP (R05578, EC 6.1.1.17). Catalysed by glutamyl-tRNA synthetase: gltX (CpPAT10_0137), gltX1 (CpPAT10_0902).
  L-Serine => L-Seryl-tRNA(Sec). ATP + L-Serine + tRNA(Sec) <=> AMP + Diphosphate + L-Seryl-tRNA(Sec) (R08218, EC 6.1.1.11). Catalysed by seryl-tRNA synthetase: serS.

Other genes on the map
  CpPAT10_t02: tRNA-Ala [K14218]
  CpPAT10_t03: tRNA-Ala [K14218]
  CpPAT10_t37: tRNA-Ala [K14218]
  CpPAT10_t07: tRNA-Arg [K14219]
  CpPAT10_t08: tRNA-Arg [K14219]
  CpPAT10_t26: tRNA-Arg [K14219]
  CpPAT10_t46: tRNA-Arg [K14219]
  CpPAT10_t47: tRNA-Arg [K14219]
  CpPAT10_t25: tRNA-Asn [K14220]
  CpPAT10_t34: tRNA-Asp [K14221]
  CpPAT10_t35: tRNA-Asp [K14221]
  CpPAT10_t22: tRNA-Cys [K14222]
  CpPAT10_t16: tRNA-Gln [K14223]
  CpPAT10_t18: tRNA-Gln [K14223]
  CpPAT10_t19: tRNA-Glu [K14224]
  CpPAT10_t33: tRNA-Glu [K14224]
  CpPAT10_t21: tRNA-Gly [K14225]
  CpPAT10_t24: tRNA-Gly [K14225]
  CpPAT10_t30: tRNA-Gly [K14225]
  CpPAT10_t39: tRNA-Gly [K14225]
  CpPAT10_t27: tRNA-His [K14226]
  CpPAT10_t01: tRNA-Ile [K14227]
  CpPAT10_t04: tRNA-Leu [K14228]
  CpPAT10_t17: tRNA-Leu [K14228]
  CpPAT10_t20: tRNA-Leu [K14228]
  CpPAT10_t38: tRNA-Leu [K14228]
  CpPAT10_t45: tRNA-Leu [K14228]
  CpPAT10_t29: tRNA-Lys [K14229]
  CpPAT10_t32: tRNA-Lys [K14229]
  CpPAT10_t13: tRNA-Met [K14230]
  CpPAT10_t15: tRNA-Met [K14230]
  CpPAT10_t41: tRNA-Met [K14230]
  CpPAT10_t36: tRNA-Phe [K14231]
  CpPAT10_t40: tRNA-Pro [K14232]
  CpPAT10_t44: tRNA-Pro [K14232]
  CpPAT10_t48: tRNA-Pro [K14232]
  CpPAT10_t05: tRNA-Ser [K14233]
  CpPAT10_t06: tRNA-Ser [K14233]
  CpPAT10_t09: tRNA-Ser [K14233]
  CpPAT10_t49: tRNA-Ser [K14233]
  CpPAT10_t10: tRNA-Thr [K14234]
  CpPAT10_t12: tRNA-Thr [K14234]
  CpPAT10_t31: tRNA-Thr [K14234]
  CpPAT10_t14: tRNA-Trp [K14235]
  CpPAT10_t11: tRNA-Tyr [K14236]
  CpPAT10_t23: tRNA-Val [K14237]
  CpPAT10_t42: tRNA-Val [K14237]
  CpPAT10_t43: tRNA-Val [K14237]
